iMO1086 (pauljensen/metdraw): Phenylalanine, tyrosine and tryptophan biosynthesis
Organism: Pseudomonas aeruginosa PAO1
16 reactions and 36 genes.

- Glycine [extracellular] + Sodium [extracellular] <=> Glycine [cytoplasm] + Sodium [cytoplasm]. probable AGCS sodium/alanine/glycine symporter, encoded by PA2252 or PA2533 or PA3461.
- Isocitrate + NADP+ + 2 H+ <=> Oxalosuccinate + NADPH in the cytoplasm. Isocitrate:NADP+ oxidoreductase (decarboxylating), encoded by idh and icd.
- L-Glutamate + UDP-2-acetamido-2- deoxy-D-ribo-hex-3-uluronic acid => UDP-2-acetamido-3-amino- 2,3-dideoxy-D-glucuronic acid + 2-Oxoglutarate + H+ in the cytoplasm. UDP-2-acetamido-2- deoxy-D-ribo-hex-3-uluronate transaminase, encoded by wbpE.
- trans-Dec-2-enoyl-[acyl-carrier protein] + H+ + NADH => Decanoyl-[acyl-carrier protein] + NAD+ in the cytoplasm. Decanoyl-[acyl-carrier protein]:malonyl-CoA C-acyltransferase(decarboxylating, oxoacyl- and enoyl-reducing and thioester-hydrolysing), encoded by fabI.
- H2O + ATP => ADP + Orthophosphate + H+ in the cytoplasm. atp consumption proxy, no gene assigned.
- Precorrin 6X + NADPH + H+ => NADP+ + Precorrin 6Y in the cytoplasm. Precorrin-6Y:NADP+ oxidoreductase (R), encoded by PA2909.
- L-Methionine [extracellular] + H2O [cytoplasm] + ATP [cytoplasm] => L-Methionine [cytoplasm] + ADP [cytoplasm] + Orthophosphate [cytoplasm] + H+ [cytoplasm]. L-methionine transport via ABC system, no gene assigned.
- L-Glutamate + NH4+ + ATP => ADP + Orthophosphate + L-Glutamine + H+ in the cytoplasm. L-Glutamate:ammonia ligase (ADP-forming), encoded by glnA or spuB or PA5508 or spuI or PA3356 or PA2040 or PA5522.
- Carbamate + ATP => ADP + Carbamoyl phosphate + H+ in the cytoplasm. ATP:carbamate phosphotransferase, encoded by arcC.
- FAD + Dihydroxyacetone phosphate + L-Aspartate => 2 H2O + Pyridine-2,3-dicarboxylate + Orthophosphate + FADH2 + H+ in the cytoplasm. L-aspartate oxidase, encoded by nadA or nadB.
- Nicotinate D-ribonucleotide + Dimethylbenzimidazole => H+ + Nicotinate + N1-(5-Phospho-alpha-D-ribosyl)-5,6-dimethylbenzimidazole in the cytoplasm. Nicotinate-nucleotide:dimethylbenzimidazolephospho-D-ribosyltransferase, encoded by cobU.
- trans,trans-Farnesyl diphosphate + 3 H+ + Isopentenyl diphosphate => Pyrophosphate + trans,trans,cis-Geranylgeranyl diphosphate in the cytoplasm. Farnesyl diphosphate:Isopentenyl diphosphate farnesyl transferase, encoded by uppS.
- H2O + dGTP + 4 H+ => Triphosphate + Deoxyguanosine in the cytoplasm. dGTP triphosphohydrolase, encoded by PA3043.
- H2O + GDPmannose + 2 NAD+ => GDP-D-mannuronate + 3 H+ + 2 NADH in the cytoplasm. GDP-D-mannose:NAD+ 6-oxidoreductase, encoded by algD.
- L-Serine => Pyruvate + NH4+ in the cytoplasm. L-serine ammonia-lyase, encoded by sdaB or sdaA or ilvA1 or PA0851 or ilvA2 or PA2683.
- H2O + D-Glyceraldehyde + NAD+ => D-Glycerate + 2 H+ + NADH in the cytoplasm. D-Glyceraldehyde:NAD+ oxidoreductase, encoded by PA5312 or PA0219 or exaC or PA4022 or PA4073 or PA4189 or PA4899 or PA1027.